227945.7 (emmamglass/ProbioticsAndWomensHealth): Phenylalanine metabolism
Organism: Lactobacillus ultunensis
14 reactions and 12 genes.
The model file names no subsystems; reactions are grouped by the subsystem or pathway that their identifiers have in BiGG, VMH, KEGG or MetaCyc, so a group may be only a fragment of its pathway.
Identifiers like vei:Veis_0353 are KEGG genes, often of other species, which seem to stand in for this genome's matching genes.

1. 2-phenylacetamide amidohydrolase (rxn32389_c), EC 3.5.1.4
   2-Phenylacetamide + H2O + H+ <-> NH3 + PACT  (cytosol)
   Genes: vei:Veis_0353 or lagg:B0E33_10030

2. Phenylacetate-Coa Ligase (rxn30045_c), EC 6.2.1.30
   PACT + ATP + CoA -> Phenylacetyl-CoA + PPi + AMP + 2 H+  (cytosol)
   Genes: dalk:DSCA_28400 or dba:Dbac_1405

3. Phenylacetyl-Coa:Oxygen Oxidoreductase (1,2-Epoxidizing) (rxn16679_c), EC 1.14.13.149
   NADPH + O2 + H+ + Phenylacetyl-CoA -> 2-(1,2-Epoxy-1,2-dihydrophenyl)acetyl-CoA + H2O + NADP  (cytosol)
   Genes: nmk:CHR53_20320

4. Phenylpyruvate keto-enol-isomerase (rxn01004_c), EC 5.3.2.1
   Phenylpyruvate <-> enol-Phenylpyruvate  (cytosol)
   Genes: twi:Thewi_0839

5. Phenylalanine Transaminase (rxn38254_c), EC 2.6.1.1, 2.6.1.5, 2.6.1.57
   L-Glutamate + Phenylpyruvate <-> 2-Oxoglutarate + L-Phenylalanine  (cytosol)
   Genes: mdv:C5Q96_00430

6. trans-Cinnamate,NADH:oxygen oxidoreductase (2,3-hydroxylating) (rxn04598_c), EC 1.14.12.19
   (E)-Cinnamate + NADH + O2 + H+ -> cis-3-(3-Carboxyethenyl)-3,5-cyclohexadiene-1,2-diol + NAD  (cytosol)
   Genes: sphx:E5675_06150

7. 3-phenylpropanoate,NADH:oxygen oxidoreductase (2,3-hydroxylating) (rxn04597_c), EC 1.14.12.19
   Phenylpropanoate + NADH + O2 + H+ -> cis-3-(3-carboxyethyl)-3,5-cyclohexadiene-1,2-diol + NAD  (cytosol)
   Genes: sphx:E5675_06150

8. Acetaldehyde Dehydrogenase (Acetylating) (rxn32711_c), EC 1.2.1.10
   NAD + CoA + Acetaldehyde <-> NADH + Acetyl-CoA + H+  (cytosol)
   Genes: lay:LAB52_02255

9. Succinyl-CoA:acetyl-CoA C-acyltransferase (rxn00598_c), EC 2.3.1.-, 2.3.1.16, 2.3.1.174
   Acetyl-CoA + Succinyl-CoA <-> 3-Oxoadipyl-CoA + CoA  (cytosol)

10. (S)-3-hydroxyacyl-CoA:NAD+ oxidoreductase (rxn04750_c), EC 1.1.1.157, 1.1.1.35
   (3S)-3-Hydroxyadipyl-CoA + NAD <-> 3-Oxoadipyl-CoA + NADH + H+  (cytosol)

11. 2,3-Dehydroadipyl-Coa Hydratase (rxn37816_c), EC 4.2.1.17
   (3S)-3-Hydroxyadipyl-CoA <-> 5-Carboxy-2-pentenoyl-CoA + H2O  (cytosol)
   Genes: dex:HWD60_13890

12. Phenylethylalcohol:NAD+ oxidoreductase (rxn38430_c), EC 1.1.1.1, 1.1.1.90
   alpha-Tolualdehyde + NADH + H+ <-> 2-phenylethanol + NAD  (cytosol)
   Genes: lamy:B1745_07675

13. 2-oxopent-4-enoate hydratase (rxn01893_c), EC 4.2.1.80
   Oxopent-4-enoate + H2O <-> 4-Hydroxy-2-oxovalerate  (cytosol)
   Genes: ebw:BWG_0239

14. 4-Hydroxy-2-Oxopentanoate Pyruvate-Lyase (Acetaldehyde-Forming) (rxn00540_c), EC 4.1.3.39
   Pyruvate + Acetaldehyde <-> 4-Hydroxy-2-oxovalerate  (cytosol)